Phenylalanine, tyrosine and tryptophan biosynthesis in Candidatus Carsonella ruddii HC isolate Thao2000
Subsystem of Path2Models BMID000000142720, a genome-scale metabolic model of Candidatus Carsonella ruddii HC isolate Thao2000. It holds 15 reactions and 8 genes.
The model assigns no subsystems; reactions are grouped by the KEGG pathway of their KEGG reaction, so a group may be only a fragment of its pathway. Arrows are two-way because the pipeline did not curate directions.

1. Phosphoenolpyruvate:D-erythrose-4-phosphate C-(1-carboxyvinyl)transferase (phosphate hydrolysing, 2-carboxy-2-oxoethyl-forming), EC 2.5.1.54, 4.1.2.15
   H2O + D-erythrose 4-phosphate(2-) + phosphoenolpyruvate ⇌ 7-phospho-2-dehydro-3-deoxy-D-arabino-heptonate + phosphate  (intracellular)
   Genes: A353_RS00575

2. 2-Dehydro-3-deoxy-D-arabino-heptonate 7-phosphate phosphate-lyase (cyclyzing), EC 4.2.3.4, 4.6.1.3
   (-)-3-dehydroquinate + phosphate ⇌ 7-phospho-2-dehydro-3-deoxy-D-arabino-heptonate  (intracellular)
   Genes: A353_RS00135

3. chorismate pyruvate-lyase (amino-accepting; anthranilate-forming), EC 4.1.3.27
   H(+) + anthranilate + H2O + pyruvate ⇌ NH4(+) + chorismate(2-)  (intracellular)
   Genes: A353_RS00210

4. 5-O-(1-Carboxyvinyl)-3-phosphoshikimate phosphate-lyase (chorismate-forming), EC 4.2.3.5
   chorismate(2-) + phosphate ⇌ 5-O-(1-carboxylatovinyl)-3-phosphonatoshikimate  (intracellular)
   Genes: aroC

5. Phosphoenolpyruvate:3-phosphoshikimate 5-O-(1-carboxyvinyl)-transferase, EC 2.5.1.19
   3-phosphoshikimate + phosphoenolpyruvate ⇌ 5-O-(1-carboxylatovinyl)-3-phosphonatoshikimate + phosphate  (intracellular)
   Genes: A353_RS00290

6. Chorismate pyruvate-lyase (amino-accepting), EC 4.1.3.27
   H(+) + anthranilate + pyruvate + L-glutamate ⇌ chorismate(2-) + L-glutamine zwitterion  (intracellular)
   Genes: A353_RS00210

7. L-phenylalanine:NAD+ oxidoreductase (deaminating), EC 1.4.1.20, 1.4.1.9
   H2O + NAD(+) + L-phenylalanine ⇌ H(+) + NADH(2-) + NH4(+) + keto-phenylpyruvate  (intracellular)
   Genes: A353_RS01060

8. L-Phenylalanine:oxygen oxidoreductase (deaminating), EC 1.4.3.2
   H2O + dioxygen + L-phenylalanine ⇌ NH4(+) + keto-phenylpyruvate + hydrogen peroxide  (intracellular)
   Genes: A353_RS01060

9. L-Tyrosine:oxygen oxidoreductase (deaminating), EC 1.4.3.2
   H(+) + H2O + dioxygen + L-tyrosine zwitterion ⇌ H(+) + NH4(+) + 3-(4-hydroxyphenyl)pyruvate + hydrogen peroxide  (intracellular)
   Genes: A353_RS01060

10. L-tyrosine:2-oxoglutarate aminotransferase, EC 2.6.1.1, 2.6.1.5, 2.6.1.57, 2.6.1.9
   2-oxoglutarate + L-tyrosine zwitterion ⇌ 3-(4-hydroxyphenyl)pyruvate + L-glutamate  (intracellular)
   Genes: A353_RS01060

11. L-tyrosine:pyruvate aminotransferase, EC 2.6.1.58
   pyruvate + L-tyrosine zwitterion ⇌ 3-(4-hydroxyphenyl)pyruvate + L-alanine zwitterion  (intracellular)
   Genes: A353_RS01060

12. L-phenylalanine:pyruvate aminotransferase, EC 2.6.1.58
   pyruvate + L-phenylalanine ⇌ keto-phenylpyruvate + L-alanine zwitterion  (intracellular)
   Genes: A353_RS01060

13. L-Phenylalanine:2-oxoglutarate aminotransferase, EC 2.6.1.1, 2.6.1.24, 2.6.1.42, 2.6.1.5, 2.6.1.57, 2.6.1.58, 2.6.1.60, 2.6.1.7, 2.6.1.9
   2-oxoglutarate + L-phenylalanine ⇌ keto-phenylpyruvate + L-glutamate  (intracellular)
   Genes: A353_RS01060

14. ATP:shikimate 3-phosphotransferase, EC 2.7.1.71
   H(+) + 3-phosphoshikimate + ADP ⇌ ATP + shikimate  (intracellular)
   Genes: A353_RS00130

15. 3-Dehydroquinate hydro-lyase, EC 4.2.1.10
   H2O + 3-Dehydroshikimate ⇌ (-)-3-dehydroquinate  (intracellular)
   Genes: A353_RS00055

Genes: A353_RS00575, aroC, A353_RS00210, A353_RS00290, A353_RS00130, A353_RS00055, A353_RS00135, A353_RS01060